AGORA2 Salmonella enterica subsp enterica serovar Typhimurium str U288, a genome-scale metabolic model of Salmonella enterica subsp enterica serovar Typhimurium str U288: subsystems with one or two reactions

- 2-Chloro-cis,cis-muconate + H+ <-> Hydrochloric Acid + trans-4-Carboxymethylenebut-2-en-4-olide in the cytosol. 2-chloro-2,5-dihydro-5-oxofuran-2-acetate lyase (decyclizing), encoded by WP_001129708.1.
- 2-Chloro-2,5-dihydro-5-oxofuran-2-acetate <-> 3-Chloro-cis,cis-muconate + H+ in the cytosol. (2R)-2-chloro-2,5-dihydro-5-oxofuran-2-acetate lyase (ring-opening), encoded by WP_001129708.1.
Subsystem: Chlorocyclohexane and chlorobenzene degradation

- (Hydroxymethylphenyl)succinyl-CoA + NAD+ <-> Benzoylsuccinyl-CoA + H+ + NADH in the cytosol. (3S)-3-Hydroxyacyl-CoA:NAD+ oxidoreductase, encoded by STU288_RS08440 or STU288_RS20305.
- 4-Methylmuconolactone <-> 3-Methylmuconolactone in the cytosol. 4-Carboxymethyl-4-methylbut-2-en-1,4-olide methylmutase, encoded by WP_000098736.1.
Subsystem: Toluene degradation

- 3-hydroxypropanoyl-CoA(4-) <-> H2O + acryloyl-CoA(4-) in the cytosol. 3-Hydroxypropionyl-CoA hydro-lyase, encoded by (STU288_RS08440 or STU288_RS20305) or (WP_001069113.1 or STU288_RS05905).
Subsystem: Carbon fixation pathways in prokaryotes

- 8-[(1R,2R)-3-Oxo-2-{(Z)-pent-2-enyl}cyclopentyl]octanoate + NADP+ <-> 9(S),13(S)-12-Oxo-PDA + H+ + NADPH in the cytosol. 8-[(1R,2R)-3-oxo-2-{(Z)-pent-2-enyl}cyclopentyl]octanoate:NADP+ 4-oxidoreductase, encoded by WP_000814362.1.
Subsystem: alpha-Linolenic acid metabolism

- 2-Aminobut-2-enoate + H2O <-> 2-Oxobutanoate + Ammonium in the cytosol. 2-Aminobut-2-enoate aminohydrolase (spontaneous), encoded by STU288_RS06240.
Subsystem: Glycine, serine and threonine metabolism

- (2-Aminoethyl)phosphonate + Pyruvate -> L-alanine + Phosphonoacetaldehyde in the cytosol. 2 aminoethylphosphonate pyruvate transaminase (EC 2.6.1.37), encoded by STU288_RS12420.
Subsystem: Phosphonate and phosphinate metabolism

- Biuret + H2O <-> Allophanate + Ammonium in the cytosol. biuret amidohydrolase, encoded by STU288_RS17440 or WP_000114987.1.
- Biuret + H2O + H+ <-> CO2 + Ammonium + Urea in the cytosol. Biuret amidohydrolase, encoded by STU288_RS17440 or WP_000114987.1.
Subsystem: Atrazine degradation

- Benzamide [extracellular space] <-> Benzamide [periplasm]. Benzamide diffusion extracellular to periplasm, no gene assigned.
Subsystem: Transport, extracellular

- cis-1,2-dihydroxycyclohexa-3,5-diene-1-carboxylate + NAD+ -> Catechol + CO2 + H+ + NADH in the cytosol. 1,2-dihydrodihydroxybenzoate dehydrogenase (EC 1.3.1.25), encoded by WP_000145522.1.
- 4-Carboxy-2-hydroxymuconate semialdehyde + H2O <-> 4-Carboxy-2-oxo-4-pentenoate + Formate + H+ in the cytosol. 4-Carboxy-2-hydroxymuconate semialdehyde Hydrolase, encoded by WP_001098914.1 or STU288_RS06635.
Subsystem: Benzoate degradation

- (3S)-Citryl-CoA <-> Acetyl-CoA + H+ + Oxaloacetate in the cytosol. (3S)-citryl-CoA oxaloacetate-lyase (acetyl-CoA-forming), encoded by WP_015589535.1 or STU288_RS02395.
Subsystem: C5-branched dibasic acid metabolism

- 2 Ferrocytochrome C + Hydrogen peroxide + 2 H+ -> 2 Ferricytochrome c + 2 H2O in the cytosol. Cytochrome c peroxidase (EC 1.11.1.5), encoded by WP_000724476.1.
- H2O + Diphosphate -> H+ + 2 phosphate in the cytosol. Inorganic Diphosphatase (EC 3.6.1.1), encoded by (WP_000055079.1 or STU288_RS22500) or WP_001231952.1.
Subsystem: Oxidative phosphorylation

- H2O + Isochorismate -> 2,3-Dihydro-2,3-dihydroxybenzoate + Pyruvate in the cytosol. isochorismatase (EC 3.3.2.1), encoded by STU288_RS11610 or WP_001007166.1.
- 2,3-Dihydro-2,3-dihydroxybenzoate + NAD+ <-> 2,3-Dihydroxybenzoate + H+ + NADH in the cytosol. 2,3-dihydro-2,3-dihydroxybenzoate dehydrogenase (EC 1.3.1.28), encoded by STU288_RS11605.
Subsystem: Biosynthesis of siderophore group nonribosomal peptides

- L-Glutamyl-tRNA(Glu) + H+ + NADPH -> L-Glutamate 1-semialdehyde + NADP+ + tRNA (Glu) in the cytosol. glutamyl-tRNA reductase (EC 1.2.1.70), encoded by STU288_RS05350 or WP_000173208.1.
- ATP + L-glutamate + tRNA (Glu) -> AMP + L-Glutamyl-tRNA(Glu) + Diphosphate in the cytosol. Glutamyl-tRNA synthetase (EC 6.1.1.17), encoded by STU288_RS08585.
Subsystem: tRNA Charging

- Mercury + NADP+ <-> H+ + Hg2+ + NADPH in the cytosol. Hg:NADP+ oxidoreductase, encoded by STU288_RS06760.
Subsystem: Inorganic ion metabolism

- 2-Hydroxy-6-oxo-7-methylocta-2,4-dienoate + H2O <-> H+ + Isobutyrate, 2-Methylpropanoate + 2-Oxopent-4-enoate in the cytosol. 2-Hydroxy-6-oxo-7-methylocta-2,4-dienoate acylhydrolase, encoded by WP_001098914.1 or STU288_RS06635.
- Acetate + H+ + 2-Oxopent-4-enoate <-> 2-Hydroxy-6-oxo-hept-2,4-dienoate + H2O in the cytosol. 2-hydroxymuconic semi-aldehyde (m-xylene), encoded by WP_001098914.1 or STU288_RS06635.
Subsystem: Xylene degradation

- 5(S)-HPETE(1-) + 2 Reduced glutathione -> 5(S)-HETE + Oxidized glutathione + H2O in the cytosol. Glutathione Peroxidase (EC 1.11.1.9), encoded by STU288_RS03145 or WP_001181565.1.
Subsystem: Arachidonic acid metabolism

- Protein serine <-> [Protein]-D-serine in the cytosol. [Protein]-L-serine epimerase, encoded by WP_000201805.1 or STU288_RS21050.
- ATP + Protein histidine -> ADP + H+ + Protein N-pros-phosphohistidine in the cytosol. ATP:protein-L-histidine N(pi)-phosphotransferase, encoded by STU288_RS08180 or WP_000095689.1 or STU288_RS16610.
Subsystem: Histone phosphorylation

- cis-2-Methyl-5-isopropylhexa-2,5-dienal + H2O + NAD+ <-> cis-2-Methyl-5-isopropylhexa-2,5-dienoic acid + 2 H+ + NADH in the cytosol. cis-2-Methyl-5-isopropylhexa-2,5-dienal dehydrogenase, encoded by STU288_RS18090 or WP_001289141.1 or WP_000799940.1.
- H2O + NAD+ + trans-2-Methyl-5-isopropylhexa-2,5-dienal <-> 2 H+ + NADH + trans-2-Methyl-5-isopropylhexa-2,5-dienoic acid in the cytosol. trans-2-Methyl-5-isopropylhexa-2,5-dienal dehydrogenase, encoded by STU288_RS18090 or WP_001289141.1 or WP_000799940.1.
Subsystem: Limonene and pinene degradation

- N-methylputrescinium(2+) + O2 -> 1-methylpyrrolinium + Hydrogen peroxide + Ammonium in the cytosol. N-Methylputrescine:Oxygen Oxidoreductase (Deaminating) (EC 1.4.3.6), encoded by WP_001094307.1.
Subsystem: Alkaloid synthesis

- 2-Methylnaphthalene + Fumarate -> Naphthyl-2-methyl-succinic acid in the cytosol. Spore photoproduct lyase (EC 4.1.99.-), encoded by WP_001076978.1.
- Naphthyl-2-methyl-succinic acid + Succinyl-CoA <-> Naphthyl-2-methyl-succinyl-CoA + Succinate in the cytosol. Acetyl-CoA:acetoacetyl-CoA transferase, alpha subunit (EC 2.8.3.8) (EC 2.8.3.-), encoded by STU288_RS03225 and STU288_RS03225.
Subsystem: Naphthalene degradation

- Ornithine <-> D-ornithinium(1+) in the cytosol. Ornithine racemase, encoded by STU288_RS08440 or STU288_RS20305.
Subsystem: D-Arginine and D-ornithine metabolism

- ATP + CoA + H+ + oxalate(2-) <-> AMP + oxalyl-CoA + Diphosphate in the cytosol. Oxalate:CoA ligase (AMP-forming) (EC 6.2.1.8), encoded by STU288_RS06665.
Subsystem: Oxalate metabolism

- (Z)-Phenylacetaldehyde oxime <-> Benzyl cyanide + H2O in the cytosol. (Z)-phenylacetaldehyde-oxime hydro-lyase, encoded by STU288_RS21635 or STU288_RS05475.
Subsystem: Cyanoamino acid metabolism

- H2O + Phosphonoacetaldehyde -> Acetaldehyde + phosphate in the cytosol. phosphonoacetaldehyde hydrolase (EC 3.11.1.1), encoded by STU288_RS12415 or WP_001526311.1.
Subsystem: Aminophosphonate metabolism

- H2O + pantetheine -> cysteaminium + (R)-Pantothenate in the cytosol. (R)-Pantetheine Amidohydrolase (EC 3.5.1.92), encoded by STU288_RS02975 or WP_000368454.1.
- N-[(R)-pantothenoyl]-L-cysteinate + ATP <-> N-((R)-4-Phosphopantothenoyl)-L-cysteine + ADP + H+ in the cytosol. ATP:Pantothenate 4-Phosphotransferase (EC 2.7.1.33), encoded by STU288_RS21090.
Subsystem: CoA catabolism

- ATP + Lipoate <-> lipoyl-AMP(1-) + Diphosphate in the cytosol. RE1944 (EC 2.3.1.65), encoded by STU288_RS23325 or STU288_RS23320.
Subsystem: Lipoate metabolism

- H2O + 1-phosphatidyl-1D-myo-inositol 3-phosphate(3-) <-> 1-phosphatidyl-1D-myo-inositol(1-) + phosphate in the cytosol. RE3270C, encoded by WP_000106848.1.
Subsystem: Phosphatidylinositol phosphate metabolism

- H2O + Sedoheptulose 1,7-bisphosphate -> phosphate + Sedoheptulose 7-phosphate in the cytosol. Sedoheptulose 1,7-bisphosphate 1-phosphohydrolase, encoded by STU288_RS06860.
Subsystem: Carbon fixation in photosynthetic organisms

- S-Adenosyl-L-methionine + Phospholipid olefinic fatty acid <-> S-Adenosyl-L-homocysteine + H+ + Phospholipid methylene fatty acid in the cytosol. S-Adenosyl-L-methionine:unsaturated-phospholipid methyltransferase, encoded by STU288_RS20245.
Subsystem: Isoquinoline alkaloid biosynthesis

- NAD+ + 5beta-cholestane-3alpha,7alpha,26-triol <-> H+ + NADH + 3alpha,7alpha-dihydroxy-5beta-cholestan-26-al in the cytosol. Alcohol Dehydrogenase Bile Acid Biosynthesis, encoded by STU288_RS04285 or WP_000864924.1 or WP_000152563.1 or STU288_RS22855 or STU288_RS05215 or WP_001058724.1.
Subsystem: Bile acid synthesis